AGORA2 Klebsiella pneumoniae ATCC BAA 1705: Alanine and aspartate metabolism
Organism: Klebsiella pneumoniae ATCC BAA 1705
14 reactions and 28 genes.
Reactions are grouped by the subsystem they have in other AGORA2 strains.

reaction | equation | compartment | EC | gene rule | PMID
AGTi: Alanine glyoxylate aminotransferase (irreversible) | L-alanine + glyoxylate -> Glycine + Pyruvate | cytoplasm | 2.6.1.44 | KPBAA1705_RS09360 and KPBAA1705_RS09360 | -
ALAR: Alanine Racemase | L-alanine <-> D-alanine | cytoplasm | 5.1.1.1 | 1276652.3.2254.peg or 1276652.3.2449.peg | -
ALAALA: D-alanine--D-alanine ligase (EC 6.3.2.4) | 2 D-alanine + ATP -> ADP + D-Alanyl-D-alanine + H+ + phosphate | cytoplasm | 6.3.2.4 | - | -
DAAD: D-Amino acid dehydrogenase | D-alanine + FAD + H2O -> FADH2 + Ammonium + Pyruvate | cytoplasm | 1.4.99.1 | KPBAA1705_RS20620 or KPBAA1705_RS15575 or WP_002910888.1 | -
NACASPAH: N-Acetyl-L-Aspartate Amidohydrolase | N-acetyl-L-aspartate(2-) + H2O -> Acetate + L-aspartate | cytoplasm | 3.5.1.15 | KPBAA1705_RS02905 or WP_002898927.1 | -
ARGSS: Argininosuccinate Synthase | L-aspartate + ATP + L-citrulline -> AMP + N(omega)-(L-Arginino)succinate + H+ + Diphosphate | cytoplasm | 6.3.4.5 | 1276652.3.947_23.peg | -
ARGSL: Argininosuccinate Lyase | N(omega)-(L-Arginino)succinate <-> L-arginine + Fumarate | cytoplasm | 4.3.2.1 | 1276652.3.1898_25.peg or 1276652.3.4672_26.peg | -
ASNS1: Asparagine Synthase (Glutamine-Hydrolysing) | L-aspartate + ATP + L-glutamine + H2O -> AMP + L-asparagine + L-glutamate + H+ + Diphosphate | cytoplasm | 6.3.5.4 | 1276652.3.3913_11.peg | -
ASPNH4L: L Aspartate ammonia ligase ADP forming | L-aspartate + ATP + Ammonium <-> ADP + L-asparagine + H+ + phosphate | cytoplasm | - | KPBAA1705_RS23720 | -
HAGAT: L-Asparagine:hydroxylamine gamma-aspartyltransferase | L-asparagine + H+ + Hydroxylamine <-> L-Aspartylhydroxamate + Ammonium | cytoplasm | - | WP_002894943.1 or WP_004198770.1 | -
r0127: L-Asparagine Amidohydrolase / Cyanoamino Acid Metabolism / Nitrogen Metabolism Ec:3.5.1.1 Ec:3.5.1.38 | L-asparagine + H2O -> L-aspartate + Ammonium | cytoplasm | 3.5.1.38 | 1276652.3.1926_15.peg or 1276652.3.5016_16.peg | -
ASNS2: asparagine synthetase | L-aspartate + ATP + Ammonium -> AMP + L-asparagine + H+ + Diphosphate | cytoplasm | 6.3.1.1 | 1276652.3.2811.peg | -
ASPT: L-aspartase | L-aspartate -> Fumarate + Ammonium | cytoplasm | 4.3.1.1 | WP_002885424.1 or KPBAA1705_RS05525 | -
ASPTA: Aspartate Transaminase | 2-Oxoglutarate + L-aspartate <-> L-glutamate + Oxaloacetate | cytoplasm | 2.6.1.1 | 1276652.3.1509.peg or 1276652.3.1732.peg or 1276652.3.2084.peg or 1276652.3.2102.peg or 1276652.3.3790.peg or 1276652.3.3791.peg or 1276652.3.4405.peg or 1276652.3.4793.peg | -